# Cardiolipin Biosynthesis CL(18:1(11Z)/22:5(4Z,7Z,10Z,13Z,16Z)/22:6(4Z,7Z,10Z,13Z,16Z,19Z)/18:1(9Z)) (SMP0070697, PW071713)

Organism: Mus musculus
Category: Metabolic

## Description
Cardiolipin (CL) is an important component of the inner mitochondrial membrane where it constitutes about 20% of the total lipid composition. It is essential for the optimal function of numerous enzymes that are involved in mitochondrial energy metabolism (Wikipedia). Cardiolipin biosynthesis occurs mainly in the mitochondria, but there also exists an alternative synthesis route for CDP-diacylglycerol that takes place in the endoplasmic reticulum. This second route may supplement this pathway. All membrane-localized enzymes are coloured dark green in the image. First, dihydroxyacetone phosphate (or glycerone phosphate) from glycolysis is used by the cytosolic enzyme glycerol-3-phosphate dehydrogenase [NAD(+)] to synthesize sn-glycerol 3-phosphate. Second, the mitochondrial outer membrane enzyme glycerol-3-phosphate acyltransferase esterifies an acyl-group to the sn-1 position of sn-glycerol 3-phosphate to form 1-acyl-sn-glycerol 3-phosphate (lysophosphatidic acid or LPA). Third, the enzyme 1-acyl-sn-glycerol-3-phosphate acyltransferase converts LPA into phosphatidic acid (PA or 1,2-diacyl-sn-glycerol 3-phosphate) by esterifying an acyl-group to the sn-2 position of the glycerol backbone. PA is then transferred to the inner mitochondrial membrane to continue cardiolipin synthesis. Fourth, magnesium-dependent phosphatidate cytidylyltransferase catalyzes the conversion of PA into CDP-diacylglycerol. Fifth, CDP-diacylglycerol--glycerol-3-phosphate 3-phosphatidyltransferase synthesizes phosphatidylglycerophosphate (PGP). Sixth, phosphatidylglycerophosphatase and protein-tyrosine phosphatase dephosphorylates PGP to form phosphatidylglycerol (PG). Last, cardiolipin synthase catalyzes the synthesis of cardiolipin by transferring a phosphatidyl group from a second CDP-diacylglycerol to PG. It requires a divalent metal cation cofactor.

## Proteins
Glycerol-3-phosphate acyltransferase 1, mitochondrial (Gpam, Q61586); Phosphatidylglycerophosphatase and protein-tyrosine phosphatase 1 (Ptpmt1, Q66GT5); CDP-diacylglycerol--glycerol-3-phosphate 3-phosphatidyltransferase, mitochondrial (Pgs1, Q8BHF7); Phosphatidate cytidylyltransferase 2 (Cds2, Q99L43); 1-acyl-sn-glycerol-3-phosphate acyltransferase epsilon (Agpat5, Q9D1E8); Cardiolipin synthase (CMP-forming) (Crls1, Q80ZM8); Glycerol-3-phosphate dehydrogenase [NAD(+)], cytoplasmic (Gpd1, P13707)

## Metabolites
CDP-DG(18:1(11Z)/22:5(4Z,7Z,10Z,13Z,16Z)); CDP-DG(22:6(4Z,7Z,10Z,13Z,16Z,19Z)/18:1(9Z)); CL(18:1(11Z)/22:5(4Z,7Z,10Z,13Z,16Z)/22:6(4Z,7Z,10Z,13Z,16Z,19Z)/18:1(9Z)); Coenzyme A; Cytidine monophosphate; Cytidine triphosphate; Dihydroxyacetone phosphate; Glycerol 3-phosphate; Hydrogen Ion; LPA(18:1(11Z)/0:0); NAD; NADH; Osbondoyl-CoA; PA(18:1(11Z)/22:5(4Z,7Z,10Z,13Z,16Z)); PG(18:1(11Z)/22:5(4Z,7Z,10Z,13Z,16Z)); PGP(18:1(11Z)/22:5(4Z,7Z,10Z,13Z,16Z)); Phosphate; Pyrophosphate; Water; cis-Vaccenoyl-CoA

## Steps
1. NADH + Dihydroxyacetone phosphate + Hydrogen Ion => NAD + Glycerol 3-phosphate; catalysed by Glycerol-3-phosphate dehydrogenase [NAD(+)], cytoplasmic (Gpd1)
2. Glycerol 3-phosphate + cis-Vaccenoyl-CoA => Coenzyme A + LPA(18:1(11Z)/0:0); catalysed by Glycerol-3-phosphate acyltransferase 1, mitochondrial (Gpam)
3. Osbondoyl-CoA + LPA(18:1(11Z)/0:0) => Coenzyme A + PA(18:1(11Z)/22:5(4Z,7Z,10Z,13Z,16Z)); catalysed by 1-acyl-sn-glycerol-3-phosphate acyltransferase epsilon (Agpat5)
4. Transport: PA(18:1(11Z)/22:5(4Z,7Z,10Z,13Z,16Z)) [Mitochondrial Outer Membrane] => PA(18:1(11Z)/22:5(4Z,7Z,10Z,13Z,16Z)) [Mitochondrial Inner Membrane]
5. Cytidine triphosphate + PA(18:1(11Z)/22:5(4Z,7Z,10Z,13Z,16Z)) => CDP-DG(18:1(11Z)/22:5(4Z,7Z,10Z,13Z,16Z)) + Pyrophosphate; catalysed by Phosphatidate cytidylyltransferase 2 (Cds2); EC 2.7.7.41
6. CDP-DG(18:1(11Z)/22:5(4Z,7Z,10Z,13Z,16Z)) + Glycerol 3-phosphate => Cytidine monophosphate + PGP(18:1(11Z)/22:5(4Z,7Z,10Z,13Z,16Z)); catalysed by CDP-diacylglycerol--glycerol-3-phosphate 3-phosphatidyltransferase, mitochondrial (Pgs1); EC 2.7.8.5
7. Water + PGP(18:1(11Z)/22:5(4Z,7Z,10Z,13Z,16Z)) => PG(18:1(11Z)/22:5(4Z,7Z,10Z,13Z,16Z)) + Phosphate; catalysed by Phosphatidylglycerophosphatase and protein-tyrosine phosphatase 1 (Ptpmt1)
8. CDP-DG(22:6(4Z,7Z,10Z,13Z,16Z,19Z)/18:1(9Z)) + PG(18:1(11Z)/22:5(4Z,7Z,10Z,13Z,16Z)) => Cytidine monophosphate + CL(18:1(11Z)/22:5(4Z,7Z,10Z,13Z,16Z)/22:6(4Z,7Z,10Z,13Z,16Z,19Z)/18:1(9Z)); catalysed by Cardiolipin synthase (CMP-forming) (Crls1)

## Linked pathways
Glycolysis via Dihydroxyacetone phosphate